A KEGG organism pathway
Organism: Mycobacterium tuberculosis RGTB423 (Prokaryotes > Bacteria > Actinomycetota > Mycobacterium)
Projected from a reference pathway through KEGG orthologs, so not all of it need apply to this organism.
Only part of this genome's gene assignments is listed here. (part 6 of 7)

## Further reactions
  Deoxyguanosine <=> Guanine. Deoxyguanosine + Orthophosphate <=> Guanine + 2-Deoxy-D-ribose 1-phosphate (R01969, EC 2.4.2.1). Catalysed by purine-nucleoside phosphorylase: MRGA423_20765.
  Dihydrofolate <=> Folate. Dihydrofolate + NAD+ <=> Folate + NADH + H+ (R02235, EC 1.5.1.3). Catalysed by dihydrofolate reductase: MRGA423_17145.
  Folate <=> Tetrahydrofolate. Tetrahydrofolate + 2 NAD+ <=> Folate + 2 NADH + 2 H+ (R00937, EC 1.5.1.3). Catalysed by dihydrofolate reductase: MRGA423_17145.
  Tetrahydrofolate <=> 10-Formyltetrahydrofolate. 10-Formyltetrahydrofolate + H2O <=> Formate + Tetrahydrofolate (R00944, EC 3.5.1.10). Catalysed by formyltetrahydrofolate deformylase: purU (MRGA423_18415).
  Folinic acid <=> 5,10-Methenyltetrahydrofolate. ATP + Folinic acid + H+ <=> ADP + Orthophosphate + 5,10-Methenyltetrahydrofolate (R02301, EC 6.3.3.2). Catalysed by 5-formyltetrahydrofolate cyclo-ligase: MRGA423_06190.
  Tetrahydrofolate <=> 10-Formyltetrahydrofolate. L-Methionyl-tRNA + 10-Formyltetrahydrofolate <=> Tetrahydrofolate + N-Formylmethionyl-tRNA (R03940, EC 2.1.2.9). Catalysed by methionyl-tRNA formyltransferase: fmt (MRGA423_08810).
  Folate <=> Tetrahydrofolate. Tetrahydrofolate + 2 NADP+ <=> Folate + 2 NADPH + 2 H+ (R00940, EC 1.5.1.3). Catalysed by dihydrofolate reductase: MRGA423_17145.
  Dihydrofolate <=> Folate. Dihydrofolate + NADP+ <=> Folate + NADPH + H+ (R02236, EC 1.5.1.3). Catalysed by dihydrofolate reductase: MRGA423_17145.
  Thiosulfate <=> Sulfite. Thiosulfate + Cyanide ion <=> Sulfite + Thiocyanate (R01931, EC 2.8.1.1). Catalysed by thiosulfate/3-mercaptopyruvate sulfurtransferase: MRGA423_14235, MRGA423_19435, MRGA423_20585.
  Adenylyl sulfate <=> P1,P4-Bis(5'-adenosyl)tetraphosphate. Adenylyl sulfate + ATP <=> Sulfate + P1,P4-Bis(5'-adenosyl)tetraphosphate (R01618, EC 2.7.7.53). Catalysed by ATP adenylyltransferase: MRGA423_16340.
  AMP <=> Adenosine. ATP + Adenosine <=> ADP + AMP (R00185, EC 2.7.1.20). Catalysed by adenosine kinase: MRGA423_13700.
  Adenosine <=> Adenine. Adenosine + H2O <=> Adenine + D-Ribose (R01245, EC 3.2.2.1). Catalysed by purine nucleosidase: MRGA423_21380.
  Adenosine <=> Adenine. Adenosine + Orthophosphate <=> Adenine + alpha-D-Ribose 1-phosphate (R01561, EC 2.4.2.1). Catalysed by purine-nucleoside phosphorylase: MRGA423_20765.
  AMP <=> Adenine. AMP + Diphosphate <=> Adenine + 5-Phospho-alpha-D-ribose 1-diphosphate (R00190, EC 2.4.2.7). Catalysed by adenine phosphoribosyltransferase: MRGA423_16165.
  P1,P4-Bis(5'-adenosyl)tetraphosphate <=> ADP. ADP + ATP <=> Orthophosphate + P1,P4-Bis(5'-adenosyl)tetraphosphate (R00126, EC 2.7.7.53). Catalysed by ATP adenylyltransferase: MRGA423_16340.
  ATP <=> AMP. ATP + H2O <=> AMP + Diphosphate (R00087, EC 3.6.1.9). Catalysed by nucleoside triphosphate diphosphatase: MRGA423_06360.
  ATP <=> 3',5'-Cyclic AMP. ATP <=> 3',5'-Cyclic AMP + Diphosphate (R00089, EC 4.6.1.1). Catalysed by adenylate cyclase: MRGA423_07890, MRGA423_22990.
  dATP <=> dADP. dATP + Pyruvate <=> dADP + Phosphoenolpyruvate (R01138, EC 2.7.1.40). Catalysed by pyruvate kinase: MRGA423_10080.
  dADP <=> dAMP. ATP + dAMP <=> ADP + dADP (R01547, EC 2.7.4.3). Catalysed by adenylate kinase: adk.
  Deoxyadenosine <=> Deoxyinosine. Deoxyadenosine + H2O <=> Deoxyinosine + Ammonia (R02556, EC 3.5.4.4). Catalysed by adenosine deaminase: MRGA423_20825.
  Deoxyadenosine <=> Adenine. Deoxyadenosine + Orthophosphate <=> Adenine + 2-Deoxy-D-ribose 1-phosphate (R02557, EC 2.4.2.1). Catalysed by purine-nucleoside phosphorylase: MRGA423_20765.
  Methanethiol <=> Dimethyl sulfide. S-Adenosyl-L-methionine + Methanethiol <=> S-Adenosyl-L-homocysteine + Dimethyl sulfide (R11546, EC 2.1.1.334). Catalysed by methanethiol S-methyltransferase: MRGA423_20295.
  Cob(I)yrinate a,c diamide <=> Adenosyl cobyrinate a,c diamide. Cob(I)yrinate a,c diamide + ATP <=> Adenosyl cobyrinate a,c diamide + Triphosphate (R05220, EC 2.5.1.17). Catalysed by cob(I)alamin adenosyltransferase: MRGA423_17640.
  1-(5'-Phosphoribosyl)-5-amino-4-imidazolecarboxamide <=> 5-Amino-4-imidazolecarboxyamide. 1-(5'-Phosphoribosyl)-5-amino-4-imidazolecarboxamide + Diphosphate <=> 5-Amino-4-imidazolecarboxyamide + 5-Phospho-alpha-D-ribose 1-diphosphate (R04378, EC 2.4.2.7). Catalysed by adenine phosphoribosyltransferase: MRGA423_16165.
  Inosine <=> Hypoxanthine. Inosine + H2O <=> Hypoxanthine + D-Ribose (R01770, EC 3.2.2.1). Catalysed by purine nucleosidase: MRGA423_21380.
  Hypoxanthine <=> Deoxyinosine. Deoxyinosine + Orthophosphate <=> Hypoxanthine + 2-Deoxy-D-ribose 1-phosphate (R02748, EC 2.4.2.1). Catalysed by purine-nucleoside phosphorylase: MRGA423_20765.
  IMP <=> GMP. IMP + Ammonia + NADP+ <=> GMP + NADPH + H+ (R01134, EC 1.7.1.7). Catalysed by GMP reductase: MRGA423_11520.
  Dimethylallyl diphosphate <=> tRNA containing 6-isopentenyladenosine. Dimethylallyl diphosphate + tRNA adenine <=> Diphosphate + tRNA containing 6-isopentenyladenosine (R01122, EC 2.5.1.75). Catalysed by tRNA dimethylallyltransferase: miaA (MRGA423_16940).
  3-Methyl-2-oxobutanoic acid <=> L-Valine. L-Valine + Pyruvate <=> 3-Methyl-2-oxobutanoic acid + L-Alanine (R01215, EC 2.6.1.66). Catalysed by alanine-synthesizing transaminase: MRGA423_02120.
  3-Methyl-2-oxobutanoic acid <=> [Dihydrolipoyllysine-residue (2-methylpropanoyl)transferase] S-(2-methylpropanoyl)dihydrolipoyllysine. 3-Methyl-2-oxobutanoic acid + Enzyme N6-(lipoyl)lysine <=> [Dihydrolipoyllysine-residue (2-methylpropanoyl)transferase] S-(2-methylpropanoyl)dihydrolipoyllysine + CO2 (R01701, EC 1.2.4.4). Catalysed by 2-oxoisovalerate dehydrogenase E1 component subunit alpha: MRGA423_15620; 2-oxoisovalerate dehydrogenase E1 component subunit beta: MRGA423_15615.
  2-Oxobutanoate <=> 2-(alpha-Hydroxypropyl)thiamine diphosphate. 2-Oxobutanoate + Thiamin diphosphate <=> 2-(alpha-Hydroxypropyl)thiamine diphosphate + CO2 (R10996, EC 1.2.4.4). Catalysed by 2-oxoisovalerate dehydrogenase E1 component subunit alpha: MRGA423_15620; 2-oxoisovalerate dehydrogenase E1 component subunit beta: MRGA423_15615.
  2-(alpha-Hydroxypropyl)thiamine diphosphate <=> Enzyme N6-(S-propyldihydrolipoyl)lysine. 2-(alpha-Hydroxypropyl)thiamine diphosphate + Enzyme N6-(lipoyl)lysine <=> Enzyme N6-(S-propyldihydrolipoyl)lysine + Thiamin diphosphate (R10997, EC 1.2.4.4). Catalysed by 2-oxoisovalerate dehydrogenase E1 component subunit alpha: MRGA423_15620; 2-oxoisovalerate dehydrogenase E1 component subunit beta: MRGA423_15615.
  (S)-3-Methyl-2-oxopentanoic acid <=> [Dihydrolipoyllysine-residue (2-methylpropanoyl)transferase] S-(2-methylbutanoyl)dihydrolipoyllysine. (S)-3-Methyl-2-oxopentanoic acid + Enzyme N6-(lipoyl)lysine <=> [Dihydrolipoyllysine-residue (2-methylpropanoyl)transferase] S-(2-methylbutanoyl)dihydrolipoyllysine + CO2 (R04225, EC 1.2.4.4). Catalysed by 2-oxoisovalerate dehydrogenase E1 component subunit alpha: MRGA423_15620; 2-oxoisovalerate dehydrogenase E1 component subunit beta: MRGA423_15615.
  (S)-2-Methylbutanoyl-CoA <=> [Dihydrolipoyllysine-residue (2-methylpropanoyl)transferase] S-(2-methylbutanoyl)dihydrolipoyllysine. (S)-2-Methylbutanoyl-CoA + Enzyme N6-(dihydrolipoyl)lysine <=> CoA + [Dihydrolipoyllysine-residue (2-methylpropanoyl)transferase] S-(2-methylbutanoyl)dihydrolipoyllysine (R03174, EC 2.3.1.168). Catalysed by 2-oxoisovalerate dehydrogenase E2 component (dihydrolipoyl transacylase): MRGA423_15610.
  D-Fructose 1-phosphate <=> Glycerone phosphate. D-Fructose 1-phosphate <=> Glycerone phosphate + D-Glyceraldehyde (R02568, EC 4.1.2.13). Catalysed by fructose-bisphosphate aldolase, class II: MRGA423_02275.
  beta-D-Glucose <=> beta-D-Glucose 6-phosphate. ATP + beta-D-Glucose <=> ADP + beta-D-Glucose 6-phosphate (R01600, EC 2.7.1.2). Catalysed by glucokinase: MRGA423_04050.
  CTP <=> CMP. CTP + H2O <=> CMP + Diphosphate (R00515, EC 3.6.1.9). Catalysed by nucleoside triphosphate diphosphatase: MRGA423_06360.
  Cytidine <=> Uridine. Cytidine + H2O <=> Uridine + Ammonia (R01878, EC 3.5.4.5). Catalysed by cytidine deaminase: MRGA423_20840.
  CDP <=> CMP. ATP + CMP <=> ADP + CDP (R00512, EC 2.7.4.25). Catalysed by CMP/dCMP kinase: cmk (MRGA423_10705).
  dCTP <=> dUTP. dCTP + H2O <=> dUTP + Ammonia (R02325, EC 3.5.4.13). Catalysed by dCTP deaminase: dcd (MRGA423_02040).
  dUDP <=> dUMP. ATP + dUMP <=> ADP + dUDP (R02098, EC 2.7.4.9). Catalysed by dTMP kinase: MRGA423_20355.
  (S)-5-Amino-3-oxohexanoic acid <=> L-3-Aminobutyryl-CoA. (S)-5-Amino-3-oxohexanoic acid + Acetyl-CoA <=> L-3-Aminobutyryl-CoA + Acetoacetate (R10564, EC 2.3.1.247). Catalysed by 3-keto-5-aminohexanoate cleavage enzyme: MRGA423_10750.
  D-Proline <=> 1-Pyrroline-2-carboxylate. D-Proline + Oxygen <=> 1-Pyrroline-2-carboxylate + Hydrogen peroxide (R02894, EC 1.4.3.3). Catalysed by D-amino-acid oxidase: MRGA423_11870.
  L-Serine <=> Dehydroalanine. L-Serine <=> Dehydroalanine + H2O (R00590, EC 4.3.1.17). Catalysed by L-serine dehydratase: MRGA423_00440.
  L-Serine <=> L-Cysteine. L-Serine + Hydrogen sulfide <=> L-Cysteine + H2O (R00891, EC 4.2.1.22). Catalysed by cystathionine beta-synthase: MRGA423_06730.
  L-Serine <=> 5,10-Methylenetetrahydromethanopterin. L-Serine + 5,6,7,8-Tetrahydromethanopterin <=> 5,10-Methylenetetrahydromethanopterin + Glycine + H2O (R09099, EC 2.1.2.1). Catalysed by glycine hydroxymethyltransferase: glyA.
  Chitobiose <=> N-Acetyl-D-glucosamine. Chitobiose + H2O <=> 2 N-Acetyl-D-glucosamine (R00022, EC 3.2.1.52). Catalysed by beta-N-acetylhexosaminidase: MRGA423_01535.
  Uroporphyrinogen I <=> Coproporphyrinogen I. Uroporphyrinogen I <=> Coproporphyrinogen I + 4 CO2 (R04972, EC 4.1.1.37). Catalysed by uroporphyrinogen decarboxylase: hemE.
  Protoporphyrin <=> Magnesium protoporphyrin. ATP + Protoporphyrin + Magnesium cation + H2O <=> ADP + Orthophosphate + Magnesium protoporphyrin + 2 H+ (R03877, EC 6.6.1.1). Catalysed by magnesium chelatase subunit I: MRGA423_06000.
  Heme <=> Heme O. Heme + H2O + trans,trans-Farnesyl diphosphate <=> Heme O + Diphosphate (R07411, EC 2.5.1.141). Catalysed by heme o synthase: MRGA423_09115.
  Heme O <=> Heme A. Heme O + H2O + 2 Acceptor <=> Heme A + 2 Reduced acceptor (R07412, EC 1.17.99.9). Catalysed by heme a synthase: MRGA423_09145.
  alpha-D-Ribose 1-phosphate <=> D-Ribose 5-phosphate (R01057, EC 5.4.2.2). Catalysed by phosphoglucomutase: MRGA423_19110.
  UMP <=> UTP. UTP + H2O <=> UMP + Diphosphate (R00662, EC 3.6.1.9). Catalysed by nucleoside triphosphate diphosphatase: MRGA423_06360.
  UMP <=> Uracil. UMP + Diphosphate <=> Uracil + 5-Phospho-alpha-D-ribose 1-diphosphate (R00966, EC 2.4.2.9). Catalysed by uracil phosphoribosyltransferase: upp (MRGA423_20785); pyrimidine operon attenuation protein / uracil phosphoribosyltransferase: MRGA423_08645.
  Thiamin diphosphate <=> Thiamin triphosphate. Thiamin diphosphate + ADP <=> Thiamin triphosphate + AMP (R11319, EC 2.7.4.3). Catalysed by adenylate kinase: adk.
  1-Phosphatidyl-D-myo-inositol <=> Inositol 1-phosphate. 1-Phosphatidyl-D-myo-inositol + H2O <=> Inositol 1-phosphate + 1,2-Diacyl-sn-glycerol (R03332, EC 3.1.4.3). Catalysed by phospholipase C: MRGA423_14610, MRGA423_14615, MRGA423_14620.
  Inositol 1-phosphate <=> myo-Inositol. Inositol 1-phosphate + H2O <=> myo-Inositol + Orthophosphate (R01185, EC 3.1.3.25). Catalysed by myo-inositol-1(or 4)-monophosphatase: MRGA423_10000, MRGA423_16790.
  1-Phosphatidyl-D-myo-inositol <=> Phosphatidyl-myo-inositol monomannoside. GDP-D-mannose + 1-Phosphatidyl-D-myo-inositol <=> GDP + Phosphatidyl-myo-inositol monomannoside (R12038, EC 2.4.1.345). Catalysed by phosphatidyl-myo-inositol alpha-mannosyltransferase: MRGA423_16330.
  Phosphatidyl-myo-inositol monomannoside <=> Triacylated phosphatidyl-myo-inositol monomannoside. Acyl-CoA + Phosphatidyl-myo-inositol monomannoside <=> CoA + Triacylated phosphatidyl-myo-inositol monomannoside (R12039, EC 2.3.1.265). Catalysed by phosphatidylinositol dimannoside acyltransferase: MRGA423_16335.
  Triacylated phosphatidyl-myo-inositol monomannoside <=> Triacylated phosphatidyl-myo-inositol dimannoside. GDP-D-mannose + Triacylated phosphatidyl-myo-inositol monomannoside <=> GDP + Triacylated phosphatidyl-myo-inositol dimannoside (R12041, EC 2.4.1.346). Catalysed by phosphatidyl-myo-inositol dimannoside synthase: MRGA423_13600.
  Phosphatidyl-myo-inositol monomannoside <=> Phosphatidyl-myo-inositol dimannoside. GDP-D-mannose + Phosphatidyl-myo-inositol monomannoside <=> GDP + Phosphatidyl-myo-inositol dimannoside (R12040, EC 2.4.1.346). Catalysed by phosphatidyl-myo-inositol dimannoside synthase: MRGA423_13600.
  Phosphatidyl-myo-inositol dimannoside <=> Triacylated phosphatidyl-myo-inositol dimannoside. Acyl-CoA + Phosphatidyl-myo-inositol dimannoside <=> CoA + Triacylated phosphatidyl-myo-inositol dimannoside (R12042, EC 2.3.1.265). Catalysed by phosphatidylinositol dimannoside acyltransferase: MRGA423_16335.
  2-Polyprenyl-6-methoxy-1,4-benzoquinone <=> 2-Polyprenyl-3-methyl-6-methoxy-1,4-benzoquinone. 2-Polyprenyl-6-methoxy-1,4-benzoquinone + S-Adenosyl-L-methionine <=> 2-Polyprenyl-3-methyl-6-methoxy-1,4-benzoquinone + S-Adenosyl-L-homocysteine (R08774). Catalysed by demethylmenaquinone methyltransferase / 2-methoxy-6-polyprenyl-1,4-benzoquinol methylase: ubiE.
  Links Ubiquinol and Ubiquinone. 2 Ubiquinol + Oxygen + 4 H+ <=> 2 Ubiquinone + 2 H2O + 4 H+ (R11325, EC 7.1.1.7). Catalysed by cytochrome bd ubiquinol oxidase subunit II: MRGA423_10110.
  L-Homocysteine <=> L-Methionine. S-Methyl-L-methionine + L-Homocysteine <=> 2 L-Methionine (R11063, EC 2.1.1.10). Catalysed by homocysteine S-methyltransferase: mmuM (MRGA423_15335).
  meso-2,6-Diaminoheptanedioate <=> UDP-N-acetylmuramoyl-L-alanyl-gamma-D-glutamyl-meso-2,6-diaminopimelate. ATP + UDP-N-acetylmuramoyl-L-alanyl-D-glutamate + meso-2,6-Diaminoheptanedioate <=> ADP + Orthophosphate + UDP-N-acetylmuramoyl-L-alanyl-gamma-D-glutamyl-meso-2,6-diaminopimelate (R02788, EC 6.3.2.13). Catalysed by UDP-N-acetylmuramoyl-L-alanyl-D-glutamate--2,6-diaminopimelate ligase: murE (MRGA423_13430).
  UDP-N-acetylmuramoyl-L-alanyl-gamma-D-glutamyl-meso-2,6-diaminopimelate <=> UDP-N-acetylmuramoyl-L-alanyl-D-glutamyl-6-carboxy-L-lysyl-D-alanyl-D-alanine. ATP + UDP-N-acetylmuramoyl-L-alanyl-gamma-D-glutamyl-meso-2,6-diaminopimelate + D-Alanyl-D-alanine <=> ADP + Orthophosphate + UDP-N-acetylmuramoyl-L-alanyl-D-glutamyl-6-carboxy-L-lysyl-D-alanyl-D-alanine (R04617, EC 6.3.2.10). Catalysed by UDP-N-acetylmuramoyl-tripeptide--D-alanyl-D-alanine ligase: MRGA423_13425.
  UDP-N-acetylmuramoyl-L-alanyl-D-glutamyl-6-carboxy-L-lysyl-D-alanyl-D-alanine <=> Undecaprenyl-diphospho-N-acetylmuramoyl-L-alanyl-D-glutamyl-meso-2,6-diaminopimeloyl-D-alanyl-D-alanine. UDP-N-acetylmuramoyl-L-alanyl-D-glutamyl-6-carboxy-L-lysyl-D-alanyl-D-alanine + di-trans,poly-cis-Undecaprenyl phosphate <=> UMP + Undecaprenyl-diphospho-N-acetylmuramoyl-L-alanyl-D-glutamyl-meso-2,6-diaminopimeloyl-D-alanyl-D-alanine (R05630, EC 2.7.8.13). Catalysed by phospho-N-acetylmuramoyl-pentapeptide-transferase: mraY (MRGA423_13420).
  Undecaprenyl-diphospho-N-acetylmuramoyl-L-alanyl-D-glutamyl-meso-2,6-diaminopimeloyl-D-alanyl-D-alanine <=> Undecaprenyl-diphospho-N-acetylmuramoyl-(N-acetylglucosamine)-L-alanyl-D-glutamyl-meso-2,6-diaminopimeloyl-D-alanyl-D-alanine. Undecaprenyl-diphospho-N-acetylmuramoyl-L-alanyl-D-glutamyl-meso-2,6-diaminopimeloyl-D-alanyl-D-alanine + UDP-N-acetyl-alpha-D-glucosamine <=> Undecaprenyl-diphospho-N-acetylmuramoyl-(N-acetylglucosamine)-L-alanyl-D-glutamyl-meso-2,6-diaminopimeloyl-D-alanyl-D-alanine + UDP (R05032, EC 2.4.1.227). Catalysed by UDP-N-acetylglucosamine--N-acetylmuramyl-(pentapeptide) pyrophosphoryl-undecaprenol N-acetylglucosamine transferase: murG (MRGA423_13395).
  UDP-glucose <=> D-Glucose 1-phosphate. UDP-glucose + H2O <=> UMP + D-Glucose 1-phosphate (R00287, EC 3.6.1.9). Catalysed by nucleoside triphosphate diphosphatase: MRGA423_06360.
  alpha,alpha-Trehalose <=> D-Glucose. alpha,alpha-Trehalose + H2O <=> 2 D-Glucose (R00010, EC 3.2.1.28). Catalysed by alpha,alpha-trehalase: MRGA423_14980.
  UDP-glucose <=> alpha,alpha'-Trehalose 6-phosphate. UDP-glucose + alpha-D-Glucose 6-phosphate <=> UDP + alpha,alpha'-Trehalose 6-phosphate (R02737, EC 2.4.1.15). Catalysed by trehalose 6-phosphate synthase: MRGA423_21975.
  alpha,alpha'-Trehalose 6-phosphate <=> alpha,alpha-Trehalose. alpha,alpha'-Trehalose 6-phosphate + H2O <=> alpha,alpha-Trehalose + Orthophosphate (R02778, EC 3.1.3.12). Catalysed by trehalose 6-phosphate phosphatase: MRGA423_21250.
  Cellobiose <=> D-Glucose. Cellobiose + H2O <=> 2 D-Glucose (R00306, EC 3.2.1.21). Catalysed by beta-glucosidase: MRGA423_01195.
  Cellulose <=> Cellodextrin. Cellulose + H2O <=> Cellulose + Cellodextrin (R11307, EC 3.2.1.4). Catalysed by endoglucanase: MRGA423_00385, MRGA423_06810, MRGA423_06815.
  Cellodextrin <=> Cellobiose. Cellodextrin + (n-2) H2O <=> (n-2) D-Glucose + Cellobiose (R02887, EC 3.2.1.21). Catalysed by beta-glucosidase: MRGA423_01195.
  Cellodextrin <=> Cellobiose (R11308, EC 3.2.1.4). Catalysed by endoglucanase: MRGA423_00385, MRGA423_06810, MRGA423_06815.
  beta-D-Glucoside <=> D-Glucose. beta-D-Glucoside + H2O <=> D-Glucose + ROH (R03527, EC 3.2.1.21). Catalysed by beta-glucosidase: MRGA423_01195.
  D-Glucuronolactone <=> D-Glucarate. D-Glucuronolactone + NAD+ + 2 H2O <=> D-Glucarate + NADH + H+ (R02957, EC 1.2.1.3). Catalysed by aldehyde dehydrogenase (NAD+): MRGA423_00945, MRGA423_04795.
  Indole-3-acetaldehyde <=> Indole-3-acetate. Indole-3-acetaldehyde + NAD+ + H2O <=> Indole-3-acetate + NADH + H+ (R02678, EC 1.2.1.3). Catalysed by aldehyde dehydrogenase (NAD+): MRGA423_00945, MRGA423_04795.
  (Indol-3-yl)acetamide <=> Indole-3-acetate. (Indol-3-yl)acetamide + H2O <=> Indole-3-acetate + Ammonia (R03096, EC 3.5.1.4). Catalysed by amidase: MRGA423_07885, MRGA423_17890, MRGA423_21265.
  Nicotinate D-ribonucleotide <=> Nicotinate. Nicotinate D-ribonucleotide + Diphosphate + ADP + Orthophosphate <=> Nicotinate + 5-Phospho-alpha-D-ribose 1-diphosphate + ATP + H2O + H+ (R01724, EC 6.3.4.21). Catalysed by nicotinate phosphoribosyltransferase: MRGA423_08340.
  Nicotinate <=> Nicotinamide. Nicotinamide + H2O <=> Nicotinate + Ammonia (R01268, EC 3.5.1.19). Catalysed by nicotinamidase/pyrazinamidase: MRGA423_12695.
  Nicotinate D-ribonucleotide <=> Deamino-NAD+. Deamino-NAD+ + H2O <=> AMP + Nicotinate D-ribonucleotide (R03004, EC 3.6.1.22, 3.6.1.9). Catalysed by NAD+ diphosphatase: nudC (MRGA423_20015), nudC (MRGA423_20020); nucleoside triphosphate diphosphatase: MRGA423_06360.
  Nicotinate D-ribonucleoside <=> Nicotinate. Nicotinate D-ribonucleoside + Orthophosphate <=> Nicotinate + alpha-D-Ribose 1-phosphate + H+ (R02295, EC 2.4.2.1). Catalysed by purine-nucleoside phosphorylase: MRGA423_20765.
  NAD+ <=> Nicotinamide. NAD+ + Histone N6-acetyl-L-lysine + H2O <=> Nicotinamide + Histone-L-lysine + O-Acetyl-ADP-ribose + H+ (R10633, EC 2.3.1.286). Catalysed by NAD-dependent protein deacetylase/lipoamidase: MRGA423_07185.
  NAD+ <=> Nicotinamide. NAD+ + Protein N6-acetyl-L-lysine + H2O <=> Nicotinamide + Protein lysine + O-Acetyl-ADP-ribose + H+ (R10634, EC 2.3.1.286). Catalysed by NAD-dependent protein deacetylase/lipoamidase: MRGA423_07185.
  NAD+ <=> NADP+. NADPH + NAD+ + H+ <=> NADP+ + NADH + H+ (R13176, EC 7.1.1.1). Catalysed by proton-translocating NAD(P)+ transhydrogenase subunit alpha: MRGA423_01015, MRGA423_01020; proton-translocating NAD(P)+ transhydrogenase subunit beta: MRGA423_01025.
  dGDP <=> dGTP. dGTP + Pyruvate <=> dGDP + Phosphoenolpyruvate (R01858, EC 2.7.1.40). Catalysed by pyruvate kinase: MRGA423_10080.
  dGDP <=> dGMP. ATP + dGMP <=> ADP + dGDP (R02090, EC 2.7.4.8). Catalysed by guanylate kinase: gmk.
  dCDP <=> dCMP. ATP + dCMP <=> ADP + dCDP (R01665, EC 2.7.4.25). Catalysed by CMP/dCMP kinase: cmk.
  Links Enzyme N6-(lipoyl)lysine + 4-Methyl-2-oxopentanoate and [Dihydrolipoyllysine-residue (2-methylpropanoyl)transferase] S-(3-methylbutanoyl)dihydrolipoyllysine. 4-Methyl-2-oxopentanoate + Enzyme N6-(lipoyl)lysine <=> [Dihydrolipoyllysine-residue (2-methylpropanoyl)transferase] S-(3-methylbutanoyl)dihydrolipoyllysine + CO2 (R01702, EC 1.2.4.4). Catalysed by 2-oxoisovalerate dehydrogenase E1 component subunit alpha: MRGA423_15620; 2-oxoisovalerate dehydrogenase E1 component subunit beta: MRGA423_15615.
  L-Alanine <=> Pyruvate. L-Alanine + NAD+ + H2O <=> Pyruvate + Ammonia + NADH + H+ (R00396, EC 1.4.1.1). Catalysed by alanine dehydrogenase: MRGA423_17235.
  Formyl-CoA <=> Oxalyl-CoA. Oxalyl-CoA <=> Formyl-CoA + CO2 (R01908, EC 4.1.1.8). Catalysed by oxalyl-CoA decarboxylase: MRGA423_00765.
  4-Guanidinobutanamide <=> 4-Guanidinobutanoate. 4-Guanidinobutanamide + H2O <=> 4-Guanidinobutanoate + Ammonia (R03180, EC 3.5.1.4). Catalysed by amidase: MRGA423_07885, MRGA423_17890, MRGA423_21265.
  D-Arginine <=> 5-Guanidino-2-oxopentanoate. D-Arginine + H2O + Oxygen <=> 5-Guanidino-2-oxopentanoate + Ammonia + Hydrogen peroxide (R02923, EC 1.4.3.3). Catalysed by D-amino-acid oxidase: MRGA423_11870.
  Pyridoxal phosphate <=> Pyridoxamine phosphate. Pyridoxamine phosphate + H2O + Oxygen <=> Pyridoxal phosphate + Ammonia + Hydrogen peroxide (R00277, EC 1.4.3.5). Catalysed by pyridoxamine 5'-phosphate oxidase: MRGA423_16315.
  O-Phospho-L-serine <=> L-Cysteine. O-Phospho-L-serine + Hydrogen sulfide <=> L-Cysteine + Orthophosphate (R07274, EC 2.5.1.47). Catalysed by cysteine synthase: MRGA423_14525, MRGA423_23230.
  O-Phospho-L-serine <=> S-Sulfo-L-cysteine. O-Phospho-L-serine + Thiosulfate <=> S-Sulfo-L-cysteine + Orthophosphate (R12092, EC 2.8.5.1). Catalysed by S-sulfo-L-cysteine synthase (3-phospho-L-serine-dependent): MRGA423_05325.
  3-Hydroxy-9,10-secoandrosta-1,3,5(10)-triene-9,17-dione <=> 3,4-Dihydroxy-9,10-secoandrosta-1,3,5(10)-triene-9,17-dione. 3-Hydroxy-9,10-secoandrosta-1,3,5(10)-triene-9,17-dione + Reduced FMN + Oxygen <=> 3,4-Dihydroxy-9,10-secoandrosta-1,3,5(10)-triene-9,17-dione + FMN + H2O (R09819, EC 1.14.14.12). Catalysed by 3-hydroxy-9,10-secoandrosta-1,3,5(10)-triene-9,17-dione monooxygenase: MRGA423_22560; 3-hydroxy-9,10-secoandrosta-1,3,5(10)-triene-9,17-dione monooxygenase reductase component: MRGA423_22545.
  3,4-Dihydroxy-9,10-secoandrosta-1,3,5(10)-triene-9,17-dione <=> 3-Hydroxy-5,9,17-trioxo-4,5:9,10-disecoandrosta-1(10),2-dien-4-oate. 3,4-Dihydroxy-9,10-secoandrosta-1,3,5(10)-triene-9,17-dione + Oxygen <=> 3-Hydroxy-5,9,17-trioxo-4,5:9,10-disecoandrosta-1(10),2-dien-4-oate (R04597, EC 1.13.11.25). Catalysed by 3,4-dihydroxy-9,10-secoandrosta-1,3,5(10)-triene-9,17-dione 4,5-dioxygenase: MRGA423_22550.
  3-Hydroxy-5,9,17-trioxo-4,5:9,10-disecoandrosta-1(10),2-dien-4-oate <=> 3-[(3aS,4S,7aS)-7a-Methyl-1,5-dioxo-octahydro-1H-inden-4-yl]propanoate. 3-Hydroxy-5,9,17-trioxo-4,5:9,10-disecoandrosta-1(10),2-dien-4-oate + H2O <=> 3-[(3aS,4S,7aS)-7a-Methyl-1,5-dioxo-octahydro-1H-inden-4-yl]propanoate + (2Z,4Z)-2-Hydroxyhexa-2,4-dienoate (R09883, EC 3.7.1.17). Catalysed by 4,5:9,10-diseco-3-hydroxy-5,9,17-trioxoandrosta-1(10),2-diene-4-oate hydrolase: MRGA423_22555.
  3-[(3aS,4S,7aS)-7a-Methyl-1,5-dioxo-octahydro-1H-inden-4-yl]propanoate <=> 3-[(3aS,4S,7aS)-7a-Methyl-1,5-dioxo-octahydro-1H-inden-4-yl]propanoyl-CoA. ATP + 3-[(3aS,4S,7aS)-7a-Methyl-1,5-dioxo-octahydro-1H-inden-4-yl]propanoate + CoA <=> AMP + Diphosphate + 3-[(3aS,4S,7aS)-7a-Methyl-1,5-dioxo-octahydro-1H-inden-4-yl]propanoyl-CoA (R10769, EC 6.2.1.41). Catalysed by HIP---CoA ligase: MRGA423_22505.
  dTTP <=> dTMP. dTTP + H2O <=> dTMP + Diphosphate (R11323, EC 3.6.1.9). Catalysed by nucleoside triphosphate diphosphatase: MRGA423_06360.
  7,8-Diaminononanoate <=> 8-Amino-7-(carboxyamino)nonanoate. 7,8-Diaminononanoate + CO2 <=> 8-Amino-7-(carboxyamino)nonanoate (R12933, EC 6.3.3.3). Catalysed by dethiobiotin synthetase: bioD.
  3-Hydroxypimeloyl-CoA <=> 3-Oxopimeloyl-CoA. 3-Hydroxypimeloyl-CoA + NAD+ <=> 3-Oxopimeloyl-CoA + NADH + H+ (R05305, EC 1.1.1.35). Catalysed by 3-hydroxyacyl-CoA dehydrogenase / enoyl-CoA hydratase / 3-hydroxybutyryl-CoA epimerase: MRGA423_05390.
  3-Oxopimeloyl-CoA <=> Glutaryl-CoA. 3-Oxopimeloyl-CoA + CoA <=> Glutaryl-CoA + Acetyl-CoA (R05586, EC 2.3.1.16). Catalysed by acetyl-CoA acyltransferase: MRGA423_22415, MRGA423_22475, MRGA423_17300.
  Biotin <=> Biotinyl-5'-AMP. ATP + Biotin <=> Diphosphate + Biotinyl-5'-AMP (R01074, EC 6.3.4.15). Catalysed by BirA family transcriptional regulator, biotin operon repressor / biotin---[acetyl-CoA-carboxylase] ligase: MRGA423_20560.
  Biotinyl-5'-AMP <=> Holo-[carboxylase]. Biotinyl-5'-AMP + Apo-[carboxylase] <=> AMP + Holo-[carboxylase] (R05145, EC 6.3.4.15). Catalysed by BirA family transcriptional regulator, biotin operon repressor / biotin---[acetyl-CoA-carboxylase] ligase: MRGA423_20560.
  Urea <=> HCO3-. Urea + 2 H2O <=> HCO3- + 2 Ammonia (R13420, EC 3.5.1.5). Catalysed by urease subunit alpha: ureC (MRGA423_11560); urease subunit beta: ureB (MRGA423_11555); urease subunit gamma: ureA (MRGA423_11550).
  HCO3- <=> CO2. HCO3- + H+ <=> CO2 + H2O (R10092, EC 4.2.1.1). Catalysed by carbonic anhydrase: MRGA423_08025, MRGA423_20520, MRGA423_22670.
  ADP-glucose <=> alpha-Maltose 1-phosphate. ADP-glucose + D-Glucose 1-phosphate <=> ADP + alpha-Maltose 1-phosphate (R11530, EC 2.4.1.342). Catalysed by alpha-maltose-1-phosphate synthase: MRGA423_07555.
  alpha-Maltose 1-phosphate <=> Amylose. alpha-Maltose 1-phosphate + Amylose(n) <=> Orthophosphate + Amylose(n+2) (R09994, EC 2.4.99.16). Catalysed by starch synthase (maltosyl-transferring): MRGA423_08325.
  Maltose <=> alpha-Maltose 1-phosphate. ATP + Maltose <=> ADP + alpha-Maltose 1-phosphate (R09945, EC 2.7.1.175). Catalysed by maltokinase: MRGA423_00835.
  4a-Hydroxytetrahydrobiopterin <=> Dihydrobiopterin. 4a-Hydroxytetrahydrobiopterin <=> Dihydrobiopterin + H2O (R04734, EC 4.2.1.96). Catalysed by 4a-hydroxytetrahydrobiopterin dehydratase: phhB (MRGA423_07240), MRGA423_19400.
  Tetrahydrobiopterin <=> 7,8-Dihydrobiopterin. Tetrahydrobiopterin + NADP+ <=> 7,8-Dihydrobiopterin + NADPH + H+ (R11765, EC 1.5.1.3). Catalysed by dihydrofolate reductase: MRGA423_17145.
  Naringenin <=> Naringenin 7-O-beta-D-glucoside. Naringenin 7-O-beta-D-glucoside + H2O <=> Naringenin + beta-D-Glucose (R13081, EC 3.2.1.21). Catalysed by beta-glucosidase: MRGA423_01195.
  Trehalose dimycolate <=> Mycolic acid. Trehalose dimycolate + H2O <=> Mycolic acid + Trehalose monomycolate (R13279). Catalysed by trehalose dimycolate hydrolase: MRGA423_21760.
  (S)-4-Hydroxymandelonitrile <=> Dhurrin. Dhurrin + H2O <=> (S)-4-Hydroxymandelonitrile + beta-D-Glucose (R10035, EC 3.2.1.21). Catalysed by beta-glucosidase: MRGA423_01195.
  Sphinganine <=> Dihydroceramide. Dihydroceramide + H2O <=> Fatty acid + Sphinganine (R06518, EC 3.5.1.23). Catalysed by neutral ceramidase: MRGA423_04170.
  Phytosphingosine <=> Phytoceramide. Phytoceramide + H2O <=> Fatty acid + Phytosphingosine (R06528, EC 3.5.1.23). Catalysed by neutral ceramidase: MRGA423_04170.
  N-Acylsphingosine <=> Sphingomyelin. Sphingomyelin + H2O <=> N-Acylsphingosine + Choline phosphate (R02541, EC 3.1.4.12). Catalysed by sphingomyelin phosphodiesterase: MRGA423_05565.
  Reduced FMN <=> Dimethylbenzimidazole. Reduced FMN + Oxygen <=> Dimethylbenzimidazole + D-Erythrose 4-phosphate + H2O (R09083, EC 1.13.11.79). Catalysed by 5,6-dimethylbenzimidazole synthase: MRGA423_01970.
  Molybdoenzyme molybdenum cofactor <=> Cytidylyl molybdenum cofactor. Molybdoenzyme molybdenum cofactor + CTP <=> Cytidylyl molybdenum cofactor + Diphosphate (R11582, EC 2.7.7.76). Catalysed by molybdenum cofactor cytidylyltransferase: MRGA423_02165, MRGA423_02315.
  Dopamine <=> 3-Methoxytyramine. S-Adenosyl-L-methionine + Dopamine <=> S-Adenosyl-L-homocysteine + 3-Methoxytyramine (R04301, EC 2.1.1.6). Catalysed by catechol O-methyltransferase: MRGA423_10645.
  Homovanillate <=> 3,4-Dihydroxyphenylacetate. S-Adenosyl-L-methionine + 3,4-Dihydroxyphenylacetate <=> S-Adenosyl-L-homocysteine + Homovanillate (R03304, EC 2.1.1.6). Catalysed by catechol O-methyltransferase: MRGA423_10645.

The pathway described above: Metabolic pathways - Mycobacterium tuberculosis RGTB423
KEGG pathway mti01100
